A KEGG organism pathway
Organism: Methylocystis sp. SB2 (Prokaryotes > Bacteria > Alphaproteobacteria > Methylocystis)
Projected from a reference pathway through KEGG orthologs, so not all of it need apply to this organism.
Only part of this genome's gene assignments is listed here.

Reactions:
  Benzoyl phosphate => Benzoate. Benzoyl phosphate + H2O <=> Benzoate + Orthophosphate (R01421, EC 3.6.1.7). Catalysed by acylphosphatase: LNB28_13325.
  Benzamide => Benzoate. Benzamide + H2O <=> Benzoate + Ammonia (R05590, EC 3.5.1.4). Catalysed by amidase: LNB28_16190.

Name of this pathway: Aminobenzoate degradation - Methylocystis sp. SB2
KEGG pathway mesz00627
Class: Metabolism > Xenobiotics biodegradation and metabolism
